Tetrahydrobiopterin metabolism in Escherichia coli KTE21
Subsystem of AGORA2 Escherichia coli KTE21, a genome-scale metabolic model of Escherichia coli KTE21, version 2.01. It holds 3 reactions and 2 genes.

1. 6, 7-Dihydropteridine Reductase, EC 1.5.1.34
   6,7-dihydrobiopterin + H+ + NADH -> NAD+ + 5,6,7,8-tetrahydrobiopterin  (cytosol)
   Genes: WE9_RS06365

2. GTP Cyclohydrolase I, EC 3.5.4.16
   GTP + H2O -> 7,8-dihydroneopterin 3-triphosphate(4-) + Formate + H+  (cytosol)
   Genes: 1169340.3.3045_1.peg

3. NADPH:6, 7-Dihydropteridine Oxidoreductase Ec:1.5.1.34
   6,7-dihydrobiopterin + H+ + NADPH -> NADP+ + 5,6,7,8-tetrahydrobiopterin  (cytosol)
   Genes: WE9_RS06365